De Novo Triacylglycerol Biosynthesis TG(18:0/18:2(9Z,12Z)/20:3(8Z,11Z,14Z)) (SMP0089892, PW090912)

Organism: Rattus norvegicus
Category: Metabolic

Summary
A triglyceride (TG, triacylglycerol, TAG, or triacylglyceride) is an ester derived from glycerol and three fatty acids. Triglycerides are the main constituents of body fat in humans and other animals, as well as vegetable fat. They are also present in the blood to enable the bidirectional transference of adipose fat and blood glucose from the liver, and are a major component of human skin oils (Wikipedia). De novo biosynthesis of triglycerides is also known as the phosphatidic acid pathway, and it is mainly associated with the liver and adipose tissue. All membrane-localized enzymes are coloured dark green in the image. First, dihydroxyacetone phosphate (or glycerone phosphate) from glycolysis is used by the cytosolic enzyme glycerol-3-phosphate dehydrogenase [NAD(+)] to synthesize sn-glycerol 3-phosphate. Second, the mitochondrial outer membrane enzyme glycerol-3-phosphate acyltransferase esterifies an acyl-group to the sn-1 position of sn-glycerol 3-phosphate to form 1-acyl-sn-glycerol 3-phosphate (lysophosphatidic acid or LPA). The next three steps are localized to the endoplasmic reticulum membrane. The enzyme 1-acyl-sn-glycerol-3-phosphate acyltransferase converts LPA into phosphatidic acid (1,2-diacyl-sn-glycerol 3-phosphate) by esterifying an acyl-group to the sn-2 position of the glycerol backbone. Next, magnesium-dependent phosphatidate phosphatase catalyzes the conversion of phosphatidic acid into diacylglycerol. Last, the enzyme diacylglycerol O-acyltransferase synthesizes triacylglycerol from diacylglycerol and a fatty acyl-CoA.

Reactions
1. NADH + Dihydroxyacetone phosphate + Hydrogen Ion => NAD + Glycerol 3-phosphate; catalysed by Glycerol-3-phosphate dehydrogenase [NAD(+)], cytoplasmic (Gpd1l)
2. Stearoyl-CoA + Glycerol 3-phosphate => Coenzyme A + LPA(18:0/0:0); catalysed by Glycerol-3-phosphate acyltransferase 2, mitochondrial (Gpat2)
3. Transport: LPA(18:0/0:0) [Mitochondrial Outer Membrane] => LPA(18:0/0:0) [Endoplasmic Reticulum Membrane]
4. Linoleoyl-CoA + LPA(18:0/0:0) => Coenzyme A + PA(18:0/18:2(9Z,12Z)); catalysed by 1-acylglycerol-3-phosphate O-acyltransferase 1
5. Water + PA(18:0/18:2(9Z,12Z)) => DG(18:0/18:2(9Z,12Z)/0:0) + Phosphate; catalysed by Lipin 2
6. DG(18:0/18:2(9Z,12Z)/0:0) + Dihomo-gamma-Linolenoyl-CoA => Coenzyme A + TG(18:0/18:2(9Z,12Z)/20:3(8Z,11Z,14Z)); catalysed by Diacylglycerol O-acyltransferase (Dgat1)

Linked pathways
Glycolysis via Dihydroxyacetone phosphate

Proteins
Glycerol-3-phosphate dehydrogenase [NAD(+)] (Gpd1l, D3ZAP9); Glycerol-3-phosphate acyltransferase 2, mitochondrial (Gpat2, D3ZI76); 1-acylglycerol-3-phosphate O-acyltransferase 1; Lipin 2; Diacylglycerol O-acyltransferase 1 (Dgat1, Q9ERM3)

Metabolites
Coenzyme A; DG(18:0/18:2(9Z,12Z)/0:0); Dihomo-gamma-Linolenoyl-CoA; Dihydroxyacetone phosphate; Glycerol 3-phosphate; Hydrogen Ion; LPA(18:0/0:0); Linoleoyl-CoA; NAD; NADH; PA(18:0/18:2(9Z,12Z)); Phosphate; Stearoyl-CoA; TG(18:0/18:2(9Z,12Z)/20:3(8Z,11Z,14Z)); Water